# Metabolic pathways - Pelagerythrobacter marinus (part 6 of 7)
KEGG pathway pmas01100
Organism: Pelagerythrobacter marinus (Prokaryotes > Bacteria > Alphaproteobacteria > Pelagerythrobacter)
The steps and any description are KEGG's general ones. This genome's genes are matched to them by orthology.
Only part of this genome's gene assignments is listed here.

Further reactions
* 2-Methylpropanoyl-CoA <=> [Dihydrolipoyllysine-residue (2-methylpropanoyl)transferase] S-(2-methylpropanoyl)dihydrolipoyllysine. 2-Methylpropanoyl-CoA + Enzyme N6-(dihydrolipoyl)lysine <=> CoA + [Dihydrolipoyllysine-residue (2-methylpropanoyl)transferase] S-(2-methylpropanoyl)dihydrolipoyllysine (R02662, EC 2.3.1.168). Catalysed by 2-oxoisovalerate dehydrogenase E2 component (dihydrolipoyl transacylase): NCF86_04020.
* D-Phenylalanine <=> Phenylpyruvate. D-Phenylalanine + H2O + Quinone <=> Phenylpyruvate + Ammonia + Hydroquinone (R01374, EC 1.4.5.1). Catalysed by D-amino-acid dehydrogenase: NCF86_02765.
* Phenylpyruvate <=> 2-Hydroxyphenylacetate. Phenylpyruvate + Oxygen <=> 2-Hydroxyphenylacetate + CO2 (R01372, EC 1.13.11.27). Catalysed by 4-hydroxyphenylpyruvate dioxygenase: hppD.
* 2-Phenylacetamide <=> Phenylacetic acid. 2-Phenylacetamide + H2O <=> Phenylacetic acid + Ammonia (R02540, EC 3.5.1.4). Catalysed by amidase: NCF86_07330.
* Phenylacetic acid <=> Phenylacetaldehyde. Phenylacetaldehyde + NAD+ + H2O <=> Phenylacetic acid + NADH + H+ (R02536, EC 1.2.1.39). Catalysed by phenylacetaldehyde dehydrogenase: NCF86_10785.
* L-Phenylalanine <=> 2-Phenylacetamide. L-Phenylalanine + Oxygen <=> 2-Phenylacetamide + CO2 (R00698, EC 1.11.1.21). Catalysed by catalase-peroxidase: katG (NCF86_10805).
* L-Phenylalanine <=> L-Tyrosine. Tetrahydrobiopterin + L-Phenylalanine + Oxygen <=> Dihydrobiopterin + L-Tyrosine + H2O (R01795, EC 1.14.16.1). Catalysed by phenylalanine-4-hydroxylase: phhA (NCF86_14730).
* 4-Hydroxyphenylacetaldehyde <=> 4-Hydroxyphenylacetate. 4-Hydroxyphenylacetaldehyde + NAD+ + H2O <=> 4-Hydroxyphenylacetate + NADH + H+ (R02695, EC 1.2.1.39). Catalysed by phenylacetaldehyde dehydrogenase: NCF86_10785.
* Mandelonitrile <=> Prunasin. Prunasin + H2O <=> Mandelonitrile + D-Glucose (R02558, EC 3.2.1.21). Catalysed by beta-glucosidase: bglX (NCF86_01180), NCF86_14400; beta-glucosidase: NCF86_01195.
* Prunasin <=> Amygdalin. Prunasin + D-Glucose <=> Amygdalin + H2O (R02985, EC 3.2.1.21). Catalysed by beta-glucosidase: bglX, NCF86_14400; beta-glucosidase: NCF86_01195.
* Quercetin <=> Isoquercitrin. Isoquercitrin + H2O <=> Quercetin + beta-D-Glucose (R13065, EC 3.2.1.21). Catalysed by beta-glucosidase: bglX, NCF86_14400; beta-glucosidase: NCF86_01195.
* 4-Coumaryl alcohol <=> p-Hydroxyphenyl lignin (R04007, EC 1.11.1.21). Catalysed by catalase-peroxidase: katG.
* Coniferyl alcohol <=> Guaiacyl lignin (R02596, EC 1.11.1.21). Catalysed by catalase-peroxidase: katG.
* Sinapyl alcohol <=> Syringyl lignin (R03919, EC 1.11.1.21). Catalysed by catalase-peroxidase: katG.
* Itaconate <=> Itaconyl-CoA. ATP + Itaconate + CoA <=> ADP + Orthophosphate + Itaconyl-CoA (R02404, EC 6.2.1.5). Catalysed by succinyl-CoA synthetase alpha subunit: sucD; succinyl-CoA synthetase beta subunit: sucC.
* GTP <=> GMP. GTP + H2O <=> GMP + Diphosphate (R00426, EC 3.6.1.9). Catalysed by nucleoside triphosphate diphosphatase: mazG.
* GTP <=> Guanosine 3'-diphosphate 5'-triphosphate. ATP + GTP <=> AMP + Guanosine 3'-diphosphate 5'-triphosphate (R00429, EC 2.7.6.5). Catalysed by GTP diphosphokinase / guanosine-3',5'-bis(diphosphate) 3'-diphosphatase: NCF86_09445.
* Guanosine 3'-diphosphate 5'-triphosphate <=> Guanosine 3',5'-bis(diphosphate). Guanosine 3'-diphosphate 5'-triphosphate + H2O <=> Guanosine 3',5'-bis(diphosphate) + Orthophosphate (R03409, EC 3.6.1.11, 3.6.1.40). Catalysed by exopolyphosphatase / guanosine-5'-triphosphate,3'-diphosphate pyrophosphatase: NCF86_00095, NCF86_02950.
* Guanosine 3',5'-bis(diphosphate) <=> GDP. Guanosine 3',5'-bis(diphosphate) + H2O <=> GDP + Diphosphate (R00336, EC 3.1.7.2). Catalysed by GTP diphosphokinase / guanosine-3',5'-bis(diphosphate) 3'-diphosphatase: NCF86_09445.
* GDP <=> GTP. GTP + Pyruvate <=> GDP + Phosphoenolpyruvate (R00430, EC 2.7.1.40). Catalysed by pyruvate kinase: pyk.
* Xanthosine 5'-phosphate <=> Xanthosine. Xanthosine 5'-phosphate + H2O <=> Xanthosine + Orthophosphate (R02719, EC 3.1.3.5). Catalysed by 5'-nucleotidase: NCF86_13955; 5'/3'-nucleotidase: surE.
* dGTP <=> dGMP. dGTP + H2O <=> dGMP + Diphosphate (R01855, EC 3.6.1.-). Catalysed by XTP/dITP diphosphohydrolase: rdgB (NCF86_05455), NCF86_16440.
* dGTP <=> Deoxyguanosine. dGTP + H2O <=> Deoxyguanosine + Triphosphate (R01856, EC 3.1.5.1). Catalysed by dGTPase: NCF86_07890.
* Deoxyguanosine <=> dGMP. dGMP + H2O <=> Deoxyguanosine + Orthophosphate (R01968, EC 3.1.3.5). Catalysed by 5'-nucleotidase: NCF86_13955; 5'/3'-nucleotidase: surE.
* Dihydrofolate <=> Folate. Dihydrofolate + NAD+ <=> Folate + NADH + H+ (R02235, EC 1.5.1.3). Catalysed by dihydrofolate reductase: NCF86_12405.
* Folate <=> Tetrahydrofolate. Tetrahydrofolate + 2 NAD+ <=> Folate + 2 NADH + 2 H+ (R00937, EC 1.5.1.3). Catalysed by dihydrofolate reductase: NCF86_12405.
* Tetrahydrofolate <=> 10-Formyltetrahydrofolate. 10-Formyltetrahydrofolate + H2O <=> Formate + Tetrahydrofolate (R00944, EC 3.5.1.10). Catalysed by formyltetrahydrofolate deformylase: purU (NCF86_10795).
* Folinic acid <=> 5,10-Methenyltetrahydrofolate. ATP + Folinic acid + H+ <=> ADP + Orthophosphate + 5,10-Methenyltetrahydrofolate (R02301, EC 6.3.3.2). Catalysed by 5-formyltetrahydrofolate cyclo-ligase: NCF86_16705.
* Tetrahydrofolate <=> 10-Formyltetrahydrofolate. L-Methionyl-tRNA + 10-Formyltetrahydrofolate <=> Tetrahydrofolate + N-Formylmethionyl-tRNA (R03940, EC 2.1.2.9). Catalysed by methionyl-tRNA formyltransferase: fmt (NCF86_07695).
* Tetrahydrofolate <=> 5,10-Methenyltetrahydrofolate. 5'-Phosphoribosylglycinamide + 5,10-Methenyltetrahydrofolate + H2O <=> 5'-Phosphoribosyl-N-formylglycinamide + Tetrahydrofolate (R04326, EC 2.1.2.2). Catalysed by phosphoribosylglycinamide formyltransferase 1: purN.
* Folate <=> Tetrahydrofolate. Tetrahydrofolate + 2 NADP+ <=> Folate + 2 NADPH + 2 H+ (R00940, EC 1.5.1.3). Catalysed by dihydrofolate reductase: NCF86_12405.
* Dihydrofolate <=> Folate. Dihydrofolate + NADP+ <=> Folate + NADPH + H+ (R02236, EC 1.5.1.3). Catalysed by dihydrofolate reductase: NCF86_12405.
* L-Methionine <=> Methanethiol. O-Acetyl-L-homoserine + Methanethiol <=> L-Methionine + Acetate (R00651, EC 2.5.1.49). Catalysed by O-acetylhomoserine (thiol)-lyase: NCF86_05925.
* Thiosulfate <=> Sulfite. Thiosulfate + Cyanide ion <=> Sulfite + Thiocyanate (R01931, EC 2.8.1.1). Catalysed by thiosulfate/3-mercaptopyruvate sulfurtransferase: NCF86_02355.
* AMP <=> Adenine. AMP + H2O <=> Adenine + D-Ribose 5-phosphate (R00182, EC 3.2.2.4). Catalysed by AMP nucleosidase: NCF86_06720.
* Adenosine <=> Adenine. Adenosine + Orthophosphate <=> Adenine + alpha-D-Ribose 1-phosphate (R01561, EC 2.4.2.1). Catalysed by purine-nucleoside/S-methyl-5'-thioadenosine phosphorylase / adenosine deaminase: pgeF.
* AMP <=> Adenine. AMP + Diphosphate <=> Adenine + 5-Phospho-alpha-D-ribose 1-diphosphate (R00190, EC 2.4.2.7). Catalysed by adenine phosphoribosyltransferase: NCF86_12320.
* ATP <=> AMP. ATP + H2O <=> AMP + Diphosphate (R00087, EC 3.6.1.9). Catalysed by nucleoside triphosphate diphosphatase: mazG.
* 3',5'-Cyclic AMP <=> AMP. 3',5'-Cyclic AMP + H2O <=> AMP (R00191, EC 3.1.4.53). Catalysed by 3',5'-cyclic-AMP phosphodiesterase: cpdA (NCF86_16200).
* dATP <=> dADP. dATP + Pyruvate <=> dADP + Phosphoenolpyruvate (R01138, EC 2.7.1.40). Catalysed by pyruvate kinase: pyk.
* dADP <=> dAMP. ATP + dAMP <=> ADP + dADP (R01547, EC 2.7.4.3). Catalysed by adenylate kinase: NCF86_07385.
* dAMP <=> Deoxyadenosine. dAMP + H2O <=> Deoxyadenosine + Orthophosphate (R02088, EC 3.1.3.5). Catalysed by 5'-nucleotidase: NCF86_13955; 5'/3'-nucleotidase: surE.
* L-Methionine <=> Methanethiol. L-Methionine + H2O <=> Methanethiol + Ammonia + 2-Oxobutanoate (R00654, EC 4.4.1.11). Catalysed by methionine-gamma-lyase: NCF86_09515.
* L-Methionine <=> L-Methionine S-oxide. L-Methionine + Thioredoxin disulfide + H2O <=> L-Methionine S-oxide + Thioredoxin (R02025, EC 1.8.4.14). Catalysed by L-methionine (R)-S-oxide reductase: NCF86_12840.
* Cob(I)yrinate a,c diamide <=> Adenosyl cobyrinate a,c diamide. Cob(I)yrinate a,c diamide + ATP <=> Adenosyl cobyrinate a,c diamide + Triphosphate (R05220, EC 2.5.1.17). Catalysed by cob(I)alamin adenosyltransferase: NCF86_11850.
* 1-(5'-Phosphoribosyl)-5-amino-4-imidazolecarboxamide <=> 5-Amino-4-imidazolecarboxyamide. 1-(5'-Phosphoribosyl)-5-amino-4-imidazolecarboxamide + Diphosphate <=> 5-Amino-4-imidazolecarboxyamide + 5-Phospho-alpha-D-ribose 1-diphosphate (R04378, EC 2.4.2.7). Catalysed by adenine phosphoribosyltransferase: NCF86_12320.
* Dimethylallyl diphosphate <=> tRNA containing 6-isopentenyladenosine. Dimethylallyl diphosphate + tRNA adenine <=> Diphosphate + tRNA containing 6-isopentenyladenosine (R01122, EC 2.5.1.75). Catalysed by tRNA dimethylallyltransferase: miaA (NCF86_04965).
* 3-Methyl-2-oxobutanoic acid <=> L-Valine. L-Valine + H2O + NAD+ <=> 3-Methyl-2-oxobutanoic acid + Ammonia + NADH + H+ (R01434, EC 1.4.1.9). Catalysed by leucine dehydrogenase: NCF86_06290, NCF86_10415.
* 3-Methyl-2-oxobutanoic acid <=> [Dihydrolipoyllysine-residue (2-methylpropanoyl)transferase] S-(2-methylpropanoyl)dihydrolipoyllysine. 3-Methyl-2-oxobutanoic acid + Enzyme N6-(lipoyl)lysine <=> [Dihydrolipoyllysine-residue (2-methylpropanoyl)transferase] S-(2-methylpropanoyl)dihydrolipoyllysine + CO2 (R01701, EC 1.2.4.4). Catalysed by 2-oxoisovalerate dehydrogenase E1 component subunit alpha: NCF86_04010; 2-oxoisovalerate dehydrogenase E1 component subunit beta: NCF86_04015; 2-oxoisovalerate dehydrogenase E1 component: NCF86_10325.
* 2-Oxobutanoate <=> 2-(alpha-Hydroxypropyl)thiamine diphosphate. 2-Oxobutanoate + Thiamin diphosphate <=> 2-(alpha-Hydroxypropyl)thiamine diphosphate + CO2 (R10996, EC 1.2.4.4). Catalysed by 2-oxoisovalerate dehydrogenase E1 component subunit alpha: NCF86_04010; 2-oxoisovalerate dehydrogenase E1 component subunit beta: NCF86_04015; 2-oxoisovalerate dehydrogenase E1 component: NCF86_10325.
* 2-(alpha-Hydroxypropyl)thiamine diphosphate <=> Enzyme N6-(S-propyldihydrolipoyl)lysine. 2-(alpha-Hydroxypropyl)thiamine diphosphate + Enzyme N6-(lipoyl)lysine <=> Enzyme N6-(S-propyldihydrolipoyl)lysine + Thiamin diphosphate (R10997, EC 1.2.4.4). Catalysed by 2-oxoisovalerate dehydrogenase E1 component subunit alpha: NCF86_04010; 2-oxoisovalerate dehydrogenase E1 component subunit beta: NCF86_04015; 2-oxoisovalerate dehydrogenase E1 component: NCF86_10325.
* (S)-3-Methyl-2-oxopentanoic acid <=> L-Isoleucine. L-Isoleucine + NAD+ + H2O <=> (S)-3-Methyl-2-oxopentanoic acid + Ammonia + NADH + H+ (R02196, EC 1.4.1.9). Catalysed by leucine dehydrogenase: NCF86_06290, NCF86_10415.
* (S)-3-Methyl-2-oxopentanoic acid <=> [Dihydrolipoyllysine-residue (2-methylpropanoyl)transferase] S-(2-methylbutanoyl)dihydrolipoyllysine. (S)-3-Methyl-2-oxopentanoic acid + Enzyme N6-(lipoyl)lysine <=> [Dihydrolipoyllysine-residue (2-methylpropanoyl)transferase] S-(2-methylbutanoyl)dihydrolipoyllysine + CO2 (R04225, EC 1.2.4.4). Catalysed by 2-oxoisovalerate dehydrogenase E1 component subunit alpha: NCF86_04010; 2-oxoisovalerate dehydrogenase E1 component subunit beta: NCF86_04015; 2-oxoisovalerate dehydrogenase E1 component: NCF86_10325.
* (S)-2-Methylbutanoyl-CoA <=> [Dihydrolipoyllysine-residue (2-methylpropanoyl)transferase] S-(2-methylbutanoyl)dihydrolipoyllysine. (S)-2-Methylbutanoyl-CoA + Enzyme N6-(dihydrolipoyl)lysine <=> CoA + [Dihydrolipoyllysine-residue (2-methylpropanoyl)transferase] S-(2-methylbutanoyl)dihydrolipoyllysine (R03174, EC 2.3.1.168). Catalysed by 2-oxoisovalerate dehydrogenase E2 component (dihydrolipoyl transacylase): NCF86_04020.
* D-Fructose 1-phosphate <=> Glycerone phosphate. D-Fructose 1-phosphate <=> Glycerone phosphate + D-Glyceraldehyde (R02568, EC 4.1.2.13). Catalysed by fructose-bisphosphate aldolase, class I: NCF86_06165; fructose-bisphosphate aldolase, class II: fbaA.
* D-Mannose <=> D-Mannose 6-phosphate. Protein N(pi)-phospho-L-histidine + D-Mannose <=> Protein histidine + D-Mannose 6-phosphate (R02630, EC 2.7.1.191). Catalysed by mannose PTS system EIIA component: NCF86_07655.
* D-Fructose <=> D-Fructose 1-phosphate. Protein N(pi)-phospho-L-histidine + D-Fructose <=> Protein histidine + D-Fructose 1-phosphate (R03232, EC 2.7.1.202). Catalysed by fructose PTS system EIIBC or EIIC component: NCF86_15705.
* beta-D-Glucose <=> beta-D-Glucose 6-phosphate. ATP + beta-D-Glucose <=> ADP + beta-D-Glucose 6-phosphate (R01600, EC 2.7.1.2). Catalysed by glucokinase: glk.
* CTP <=> CMP. CTP + H2O <=> CMP + Diphosphate (R00515, EC 3.6.1.9, 3.6.1.-). Catalysed by nucleoside triphosphate diphosphatase: mazG; nucleoside triphosphate pyrophosphatase: NCF86_15175.
* CMP <=> Cytidine. CMP + H2O <=> Cytidine + Orthophosphate (R00511, EC 3.1.3.5). Catalysed by 5'-nucleotidase: NCF86_13955; 5'/3'-nucleotidase: surE.
* Cytidine <=> Uridine. Cytidine + H2O <=> Uridine + Ammonia (R01878, EC 3.5.4.5). Catalysed by cytidine deaminase: NCF86_14835.
* CDP <=> CMP. ATP + CMP <=> ADP + CDP (R00512, EC 2.7.4.25). Catalysed by CMP/dCMP kinase: NCF86_06830.
* dCTP <=> dUTP. dCTP + H2O <=> dUTP + Ammonia (R02325, EC 3.5.4.13). Catalysed by dCTP deaminase: dcd (NCF86_13285).
* dUDP <=> dUMP. ATP + dUMP <=> ADP + dUDP (R02098, EC 2.7.4.9). Catalysed by dTMP kinase: tmk.
* L-Serine <=> L-Cysteine. L-Serine + Hydrogen sulfide <=> L-Cysteine + H2O (R00891, EC 4.2.1.22). Catalysed by cystathionine beta-synthase: NCF86_16360.
* L-Serine <=> 5,10-Methylenetetrahydromethanopterin. L-Serine + 5,6,7,8-Tetrahydromethanopterin <=> 5,10-Methylenetetrahydromethanopterin + Glycine + H2O (R09099, EC 2.1.2.1). Catalysed by glycine hydroxymethyltransferase: NCF86_05080.
* D-Glycerate <=> 2-Hydroxy-3-oxopropanoate. D-Glycerate + NAD+ <=> 2-Hydroxy-3-oxopropanoate + NADH + H+ (R01745, EC 1.1.1.60). Catalysed by 2-hydroxy-3-oxopropionate reductase: garR (NCF86_15750).
* D-Glycerate <=> 2-Hydroxy-3-oxopropanoate. D-Glycerate + NADP+ <=> 2-Hydroxy-3-oxopropanoate + NADPH + H+ (R01747, EC 1.1.1.60). Catalysed by 2-hydroxy-3-oxopropionate reductase: garR.
* N-Acetyl-D-glucosamine <=> N-Acetyl-alpha-D-glucosamine 1-phosphate. N-Acetyl-D-glucosamine + ATP <=> N-Acetyl-alpha-D-glucosamine 1-phosphate + ADP (R08968, EC 2.7.1.162, 2.7.1.-). Catalysed by N-acetylmuramate 1-kinase: NCF86_03920.
* Chitobiose <=> N-Acetyl-D-glucosamine. Chitobiose + H2O <=> 2 N-Acetyl-D-glucosamine (R00022, EC 3.2.1.52). Catalysed by beta-N-acetylhexosaminidase: nagZ (NCF86_02050).
* Uroporphyrinogen I <=> Coproporphyrinogen I. Uroporphyrinogen I <=> Coproporphyrinogen I + 4 CO2 (R04972, EC 4.1.1.37). Catalysed by uroporphyrinogen decarboxylase: hemE.
* Heme <=> Heme O. Heme + H2O + trans,trans-Farnesyl diphosphate <=> Heme O + Diphosphate (R07411, EC 2.5.1.141). Catalysed by heme o synthase: NCF86_08450.
* Heme O <=> Heme A. Heme O + H2O + 2 Acceptor <=> Heme A + 2 Reduced acceptor (R07412, EC 1.17.99.9). Catalysed by heme a synthase: NCF86_13545.
* L-Proline <=> Hydroxyproline. L-Proline + 2-Oxoglutarate + Oxygen <=> Hydroxyproline + Succinate + CO2 (R01252, EC 1.14.11.2). Catalysed by prolyl 4-hydroxylase: NCF86_06625.
* Hydroxyproline <=> L-1-Pyrroline-3-hydroxy-5-carboxylate. Hydroxyproline + NAD+ <=> L-1-Pyrroline-3-hydroxy-5-carboxylate + NADH + H+ (R03291, EC 1.5.1.2). Catalysed by pyrroline-5-carboxylate reductase: NCF86_08595.
* Hydroxyproline <=> L-1-Pyrroline-3-hydroxy-5-carboxylate. Hydroxyproline + NADP+ <=> L-1-Pyrroline-3-hydroxy-5-carboxylate + NADPH + H+ (R03293, EC 1.5.1.2). Catalysed by pyrroline-5-carboxylate reductase: NCF86_08595.
* UMP <=> UTP. UTP + H2O <=> UMP + Diphosphate (R00662, EC 3.6.1.9, 3.6.1.-). Catalysed by nucleoside triphosphate diphosphatase: mazG; nucleoside triphosphate pyrophosphatase: NCF86_15175; UTP pyrophosphatase: NCF86_15870.
* UMP <=> Uridine. UMP + H2O <=> Uridine + Orthophosphate (R00963, EC 3.1.3.5). Catalysed by 5'-nucleotidase: NCF86_13955; 5'/3'-nucleotidase: surE.
* Thiamin diphosphate <=> Thiamin triphosphate. Thiamin diphosphate + ADP <=> Thiamin triphosphate + AMP (R11319, EC 2.7.4.3). Catalysed by adenylate kinase: NCF86_07385.
* Inositol 1-phosphate <=> myo-Inositol. Inositol 1-phosphate + H2O <=> myo-Inositol + Orthophosphate (R01185, EC 3.1.3.25). Catalysed by myo-inositol-1(or 4)-monophosphatase: NCF86_06130, NCF86_12450.
* 3,4-Dihydroxybenzoate <=> 4-Carboxy-2-hydroxymuconate semialdehyde. 3,4-Dihydroxybenzoate + Oxygen <=> 4-Carboxy-2-hydroxymuconate semialdehyde (R01632, EC 1.13.11.8). Catalysed by protocatechuate 4,5-dioxygenase, beta chain: NCF86_10620.
* 2-Polyprenyl-6-methoxy-1,4-benzoquinone <=> 2-Polyprenyl-3-methyl-6-methoxy-1,4-benzoquinone. 2-Polyprenyl-6-methoxy-1,4-benzoquinone + S-Adenosyl-L-methionine <=> 2-Polyprenyl-3-methyl-6-methoxy-1,4-benzoquinone + S-Adenosyl-L-homocysteine (R08774). Catalysed by demethylmenaquinone methyltransferase / 2-methoxy-6-polyprenyl-1,4-benzoquinol methylase: NCF86_15065.
* 2-Polyprenyl-3-methyl-6-methoxy-1,4-benzoquinone <=> 2-Polyprenyl-3-methyl-5-hydroxy-6-methoxy-1,4-benzoquinone. 2-Polyprenyl-3-methyl-6-methoxy-1,4-benzoquinone + Reduced acceptor + Oxygen <=> 2-Polyprenyl-3-methyl-5-hydroxy-6-methoxy-1,4-benzoquinone + Acceptor + H2O (R08775, EC 1.14.13.-). Catalysed by 3-demethoxyubiquinol 3-hydroxylase: NCF86_12675.
* Links Ubiquinol and Ubiquinone. 2 Ubiquinol + Oxygen + 4 H+ <=> 2 Ubiquinone + 2 H2O + 4 H+ (R11325, EC 7.1.1.7). Catalysed by cytochrome bd ubiquinol oxidase subunit I: NCF86_09460; cytochrome bd ubiquinol oxidase subunit II: cydB (NCF86_09465).
* meso-2,6-Diaminoheptanedioate <=> UDP-N-acetylmuramoyl-L-alanyl-gamma-D-glutamyl-meso-2,6-diaminopimelate. ATP + UDP-N-acetylmuramoyl-L-alanyl-D-glutamate + meso-2,6-Diaminoheptanedioate <=> ADP + Orthophosphate + UDP-N-acetylmuramoyl-L-alanyl-gamma-D-glutamyl-meso-2,6-diaminopimelate (R02788, EC 6.3.2.13). Catalysed by UDP-N-acetylmuramoyl-L-alanyl-D-glutamate--2,6-diaminopimelate ligase: NCF86_02220.
* UDP-N-acetylmuramoyl-L-alanyl-gamma-D-glutamyl-meso-2,6-diaminopimelate <=> UDP-N-acetylmuramoyl-L-alanyl-D-glutamyl-6-carboxy-L-lysyl-D-alanyl-D-alanine. ATP + UDP-N-acetylmuramoyl-L-alanyl-gamma-D-glutamyl-meso-2,6-diaminopimelate + D-Alanyl-D-alanine <=> ADP + Orthophosphate + UDP-N-acetylmuramoyl-L-alanyl-D-glutamyl-6-carboxy-L-lysyl-D-alanyl-D-alanine (R04617, EC 6.3.2.10). Catalysed by UDP-N-acetylmuramoyl-tripeptide--D-alanyl-D-alanine ligase: NCF86_02225.
* UDP-N-acetylmuramoyl-L-alanyl-D-glutamyl-6-carboxy-L-lysyl-D-alanyl-D-alanine <=> Undecaprenyl-diphospho-N-acetylmuramoyl-L-alanyl-D-glutamyl-meso-2,6-diaminopimeloyl-D-alanyl-D-alanine. UDP-N-acetylmuramoyl-L-alanyl-D-glutamyl-6-carboxy-L-lysyl-D-alanyl-D-alanine + di-trans,poly-cis-Undecaprenyl phosphate <=> UMP + Undecaprenyl-diphospho-N-acetylmuramoyl-L-alanyl-D-glutamyl-meso-2,6-diaminopimeloyl-D-alanyl-D-alanine (R05630, EC 2.7.8.13). Catalysed by phospho-N-acetylmuramoyl-pentapeptide-transferase: mraY (NCF86_02230).
* Undecaprenyl-diphospho-N-acetylmuramoyl-L-alanyl-D-glutamyl-meso-2,6-diaminopimeloyl-D-alanyl-D-alanine <=> Undecaprenyl-diphospho-N-acetylmuramoyl-(N-acetylglucosamine)-L-alanyl-D-glutamyl-meso-2,6-diaminopimeloyl-D-alanyl-D-alanine. Undecaprenyl-diphospho-N-acetylmuramoyl-L-alanyl-D-glutamyl-meso-2,6-diaminopimeloyl-D-alanyl-D-alanine + UDP-N-acetyl-alpha-D-glucosamine <=> Undecaprenyl-diphospho-N-acetylmuramoyl-(N-acetylglucosamine)-L-alanyl-D-glutamyl-meso-2,6-diaminopimeloyl-D-alanyl-D-alanine + UDP (R05032, EC 2.4.1.227). Catalysed by UDP-N-acetylglucosamine--N-acetylmuramyl-(pentapeptide) pyrophosphoryl-undecaprenol N-acetylglucosamine transferase: murG (NCF86_02245).
* UDP-glucose <=> D-Glucose 1-phosphate. UDP-glucose + H2O <=> UMP + D-Glucose 1-phosphate (R00287, EC 3.6.1.9). Catalysed by nucleoside triphosphate diphosphatase: mazG.
* Sucrose <=> D-Glucose + D-Fructose. Sucrose + H2O <=> D-Fructose + D-Glucose (R00801, EC 3.2.1.20). Catalysed by alpha-glucosidase: NCF86_01155, NCF86_01525.
* UDP-glucose <=> alpha,alpha'-Trehalose 6-phosphate. UDP-glucose + alpha-D-Glucose 6-phosphate <=> UDP + alpha,alpha'-Trehalose 6-phosphate (R02737, EC 2.4.1.15). Catalysed by trehalose 6-phosphate synthase: otsA (NCF86_04810).
* Cellobiose <=> D-Glucose. Cellobiose + H2O <=> 2 D-Glucose (R00306, EC 3.2.1.21). Catalysed by beta-glucosidase: bglX, NCF86_14400; beta-glucosidase: NCF86_01195.
* Cellodextrin <=> Cellobiose. Cellodextrin + (n-2) H2O <=> (n-2) D-Glucose + Cellobiose (R02887, EC 3.2.1.21). Catalysed by beta-glucosidase: bglX, NCF86_14400; beta-glucosidase: NCF86_01195.
* beta-D-Glucoside <=> D-Glucose. beta-D-Glucoside + H2O <=> D-Glucose + ROH (R03527, EC 3.2.1.21). Catalysed by beta-glucosidase: bglX, NCF86_14400; beta-glucosidase: NCF86_01195.
* 5-Dehydro-4-deoxy-D-glucarate <=> 2-Hydroxy-3-oxopropanoate. 5-Dehydro-4-deoxy-D-glucarate <=> Pyruvate + 2-Hydroxy-3-oxopropanoate (R02754, EC 4.1.2.20). Catalysed by 2-dehydro-3-deoxyglucarate aldolase: garL.
* O-Succinyl-L-homoserine <=> L-Homocysteine. O-Succinyl-L-homoserine + Hydrogen sulfide <=> L-Homocysteine + Succinate (R01288, EC 2.5.1.-). Catalysed by O-succinylhomoserine sulfhydrylase: NCF86_02935.
* (Indol-3-yl)acetamide <=> Indole-3-acetate. (Indol-3-yl)acetamide + H2O <=> Indole-3-acetate + Ammonia (R03096, EC 3.5.1.4). Catalysed by amidase: NCF86_07330.
* 3,4-Dihydroxyphenylacetaldehyde <=> 3,4-Dihydroxyphenylacetate. 3,4-Dihydroxyphenylacetaldehyde + NAD+ + H2O <=> 3,4-Dihydroxyphenylacetate + NADH + H+ (R03300, EC 1.2.1.39). Catalysed by phenylacetaldehyde dehydrogenase: NCF86_10785.
* L-Formylkynurenine <=> Formylanthranilate. L-Formylkynurenine + H2O <=> Formylanthranilate + L-Alanine (R03936, EC 3.7.1.3). Catalysed by kynureninase: kynU.
* Anthranilate <=> L-Kynurenine. L-Kynurenine + H2O <=> Anthranilate + L-Alanine (R00987, EC 3.7.1.3). Catalysed by kynureninase: kynU.
* 3-Hydroxyanthranilate <=> Cinnavalininate. 2 3-Hydroxyanthranilate + 4 Oxygen <=> Cinnavalininate + 2 Superoxide + 2 Hydrogen peroxide + 2 H+ (R02670, EC 1.11.1.21, 1.11.1.6). Catalysed by catalase: NCF86_09595; catalase-peroxidase: katG.
* Nicotinate D-ribonucleotide <=> Deamino-NAD+. Deamino-NAD+ + H2O <=> AMP + Nicotinate D-ribonucleotide (R03004, EC 3.6.1.22, 3.6.1.9). Catalysed by NAD+ diphosphatase: nudC (NCF86_02625); nucleoside triphosphate diphosphatase: mazG.
* Nicotinate D-ribonucleotide <=> Nicotinate D-ribonucleoside. Nicotinate D-ribonucleotide + H2O <=> Nicotinate D-ribonucleoside + Orthophosphate (R03346, EC 3.1.3.5). Catalysed by 5'-nucleotidase: NCF86_13955; 5'/3'-nucleotidase: surE.
* NAD+ <=> NADP+. ATP + NAD+ <=> ADP + NADP+ (R00104, EC 2.7.1.23). Catalysed by NAD+ kinase: NCF86_03970.
* NAD+ <=> Nicotinamide. NAD+ + Histone N6-acetyl-L-lysine + H2O <=> Nicotinamide + Histone-L-lysine + O-Acetyl-ADP-ribose + H+ (R10633, EC 2.3.1.286). Catalysed by NAD-dependent protein deacetylase/lipoamidase: NCF86_00015.
* NAD+ <=> Nicotinamide. NAD+ + Protein N6-acetyl-L-lysine + H2O <=> Nicotinamide + Protein lysine + O-Acetyl-ADP-ribose + H+ (R10634, EC 2.3.1.286). Catalysed by NAD-dependent protein deacetylase/lipoamidase: NCF86_00015.
* NAD+ <=> NADP+. NADPH + NAD+ + H+ <=> NADP+ + NADH + H+ (R13176, EC 7.1.1.1). Catalysed by proton-translocating NAD(P)+ transhydrogenase subunit alpha: NCF86_07915, NCF86_07920; proton-translocating NAD(P)+ transhydrogenase subunit beta: NCF86_07910.
* dGDP <=> dGTP. dGTP + Pyruvate <=> dGDP + Phosphoenolpyruvate (R01858, EC 2.7.1.40). Catalysed by pyruvate kinase: pyk.
* dGDP <=> dGMP. ATP + dGMP <=> ADP + dGDP (R02090, EC 2.7.4.8). Catalysed by guanylate kinase: gmk.
* dCDP <=> dCMP. ATP + dCMP <=> ADP + dCDP (R01665, EC 2.7.4.25). Catalysed by CMP/dCMP kinase: NCF86_06830.
* 4-Methyl-2-oxopentanoate <=> L-Leucine. L-Leucine + H2O + NAD+ <=> 4-Methyl-2-oxopentanoate + Ammonia + NADH + H+ (R01088, EC 1.4.1.9). Catalysed by leucine dehydrogenase: NCF86_06290, NCF86_10415.
* Links Enzyme N6-(lipoyl)lysine + 4-Methyl-2-oxopentanoate and [Dihydrolipoyllysine-residue (2-methylpropanoyl)transferase] S-(3-methylbutanoyl)dihydrolipoyllysine. 4-Methyl-2-oxopentanoate + Enzyme N6-(lipoyl)lysine <=> [Dihydrolipoyllysine-residue (2-methylpropanoyl)transferase] S-(3-methylbutanoyl)dihydrolipoyllysine + CO2 (R01702, EC 1.2.4.4). Catalysed by 2-oxoisovalerate dehydrogenase E1 component subunit alpha: NCF86_04010; 2-oxoisovalerate dehydrogenase E1 component subunit beta: NCF86_04015; 2-oxoisovalerate dehydrogenase E1 component: NCF86_10325.
* L-Alanine <=> Pyruvate. L-Alanine + NAD+ + H2O <=> Pyruvate + Ammonia + NADH + H+ (R00396, EC 1.4.1.1). Catalysed by alanine dehydrogenase: ald (NCF86_13835).
* L-Alanine <=> D-Alanine (R00401, EC 5.1.1.1). Catalysed by alanine racemase: alr (NCF86_05535).
* 4-Guanidinobutanamide <=> 4-Guanidinobutanoate. 4-Guanidinobutanamide + H2O <=> 4-Guanidinobutanoate + Ammonia (R03180, EC 3.5.1.4). Catalysed by amidase: NCF86_07330.
* Indole <=> L-Tryptophan. L-Serine + Indole <=> L-Tryptophan + H2O (R00674, EC 4.2.1.20). Catalysed by tryptophan synthase alpha chain: trpA; tryptophan synthase beta chain: trpB.
* Pyridoxal phosphate <=> Pyridoxamine phosphate. Pyridoxamine phosphate + H2O + Oxygen <=> Pyridoxal phosphate + Ammonia + Hydrogen peroxide (R00277, EC 1.4.3.5). Catalysed by pyridoxamine 5'-phosphate oxidase: pdxH.
* D-Glucono-1,5-lactone <=> D-Glucose. D-Glucose + Ubiquinone <=> D-Glucono-1,5-lactone + Ubiquinol (R06620, EC 1.1.5.2). Catalysed by quinoprotein glucose dehydrogenase: NCF86_09090.
* 2-Dehydro-3-deoxy-D-gluconate <=> (4S)-4,6-Dihydroxy-2,5-dioxohexanoate. 2-Dehydro-3-deoxy-D-gluconate + NAD+ <=> (4S)-4,6-Dihydroxy-2,5-dioxohexanoate + NADH + H+ (R01542, EC 1.1.1.127). Catalysed by 2-dehydro-3-deoxy-D-gluconate 5-dehydrogenase: kduD (NCF86_14125).
* O-Phospho-L-serine <=> L-Cysteine. O-Phospho-L-serine + Hydrogen sulfide <=> L-Cysteine + Orthophosphate (R07274, EC 2.5.1.47). Catalysed by cysteine synthase: NCF86_02185, cysK.
* Thymidine <=> dTMP. ATP + Thymidine <=> ADP + dTMP (R01567, EC 2.7.1.21). Catalysed by thymidine kinase: NCF86_08775.
* dTTP <=> dTMP. dTTP + H2O <=> dTMP + Diphosphate (R11323, EC 3.6.1.9, 3.6.1.-). Catalysed by nucleoside triphosphate diphosphatase: mazG; nucleoside triphosphate pyrophosphatase: NCF86_15175.
* Thymidine <=> dTMP. dTMP + H2O <=> Thymidine + Orthophosphate (R01569, EC 3.1.3.5). Catalysed by 5'-nucleotidase: NCF86_13955; 5'/3'-nucleotidase: surE.
* 7,8-Diaminononanoate <=> 8-Amino-7-(carboxyamino)nonanoate. 7,8-Diaminononanoate + CO2 <=> 8-Amino-7-(carboxyamino)nonanoate (R12933, EC 6.3.3.3). Catalysed by dethiobiotin synthetase: bioD.
* 3-Hydroxypimeloyl-CoA <=> 3-Oxopimeloyl-CoA. 3-Hydroxypimeloyl-CoA + NAD+ <=> 3-Oxopimeloyl-CoA + NADH + H+ (R05305, EC 1.1.1.35). Catalysed by 3-hydroxyacyl-CoA dehydrogenase: NCF86_10115.
* 3-Oxopimeloyl-CoA <=> Glutaryl-CoA. 3-Oxopimeloyl-CoA + CoA <=> Glutaryl-CoA + Acetyl-CoA (R05586, EC 2.3.1.16). Catalysed by acetyl-CoA acyltransferase: NCF86_01950, NCF86_10105, NCF86_14770.
* Biotin <=> Biotinyl-5'-AMP. ATP + Biotin <=> Diphosphate + Biotinyl-5'-AMP (R01074, EC 6.3.4.15). Catalysed by BirA family transcriptional regulator, biotin operon repressor / biotin---[acetyl-CoA-carboxylase] ligase: NCF86_08015.
* Biotinyl-5'-AMP <=> Holo-[carboxylase]. Biotinyl-5'-AMP + Apo-[carboxylase] <=> AMP + Holo-[carboxylase] (R05145, EC 6.3.4.15). Catalysed by BirA family transcriptional regulator, biotin operon repressor / biotin---[acetyl-CoA-carboxylase] ligase: NCF86_08015.
* Urea <=> HCO3-. Urea + 2 H2O <=> HCO3- + 2 Ammonia (R13420, EC 3.5.1.5). Catalysed by urease subunit alpha: ureC (NCF86_16085); urease subunit beta: NCF86_16090; urease subunit gamma: NCF86_16095.
* HCO3- <=> CO2. HCO3- + H+ <=> CO2 + H2O (R10092, EC 4.2.1.1). Catalysed by carbonic anhydrase: NCF86_05760; carbonic anhydrase: NCF86_15110.
* Maltose <=> D-Glucose. Maltose + H2O <=> 2 D-Glucose (R00028, EC 3.2.1.20). Catalysed by alpha-glucosidase: NCF86_01155, NCF86_01525.
* Tetrahydrobiopterin <=> 4a-Hydroxytetrahydrobiopterin. L-Phenylalanine + Tetrahydrobiopterin + Oxygen <=> L-Tyrosine + 4a-Hydroxytetrahydrobiopterin (R07211, EC 1.14.16.1). Catalysed by phenylalanine-4-hydroxylase: phhA.
* 4a-Hydroxytetrahydrobiopterin <=> Dihydrobiopterin. 4a-Hydroxytetrahydrobiopterin <=> Dihydrobiopterin + H2O (R04734, EC 4.2.1.96). Catalysed by 4a-hydroxytetrahydrobiopterin dehydratase: NCF86_02160.
* Tetrahydrobiopterin <=> 7,8-Dihydrobiopterin. Tetrahydrobiopterin + NADP+ <=> 7,8-Dihydrobiopterin + NADPH + H+ (R11765, EC 1.5.1.3). Catalysed by dihydrofolate reductase: NCF86_12405.
* Naringenin <=> Naringenin 7-O-beta-D-glucoside. Naringenin 7-O-beta-D-glucoside + H2O <=> Naringenin + beta-D-Glucose (R13081, EC 3.2.1.21). Catalysed by beta-glucosidase: bglX, NCF86_14400; beta-glucosidase: NCF86_01195.
* (S)-4-Hydroxymandelonitrile <=> Dhurrin. Dhurrin + H2O <=> (S)-4-Hydroxymandelonitrile + beta-D-Glucose (R10035, EC 3.2.1.21). Catalysed by beta-glucosidase: bglX, NCF86_14400; beta-glucosidase: NCF86_01195.
* S-(Hydroxymethyl)glutathione <=> S-Formylglutathione. S-(Hydroxymethyl)glutathione + NAD+ <=> S-Formylglutathione + NADH + H+ (R06983, EC 1.1.1.284). Catalysed by S-(hydroxymethyl)glutathione dehydrogenase / alcohol dehydrogenase: NCF86_01060, NCF86_14570.
* S-Formylglutathione <=> Formate. S-Formylglutathione + H2O <=> Formate + Glutathione (R00527, EC 3.1.2.12). Catalysed by S-formylglutathione hydrolase: fghA (NCF86_14555).
* Propanoate <=> Propanoyl-CoA. ATP + Propanoate + CoA <=> AMP + Diphosphate + Propanoyl-CoA (R00925, EC 6.2.1.1). Catalysed by acetyl-CoA synthetase: acs.
* Propanoate <=> Propanoyl-CoA. Acetyl-CoA + Propanoate <=> Acetate + Propanoyl-CoA (R00928, EC 2.8.3.1). Catalysed by propionate CoA-transferase: NCF86_16995.
